AGORA 1.03 Streptococcus vestibularis F0396: Reactions with no subsystem
Organism: Streptococcus vestibularis F0396
5 reactions and 9 genes.

reaction | equation | compartment | EC | gene rule | PMID
ATP synthase (four protons for one ATP) | ADP [cytosol] + 4 H+ [extracellular space] + phosphate [cytosol] => ATP [cytosol] + H2O [cytosol] + 3 H+ [cytosol] | several | - | 904306.3.peg.1937 and 904306.3.peg.1938 and 904306.3.peg.1939 and 904306.3.peg.1940 and 904306.3.peg.1941 and 904306.3.peg.1942 and 904306.3.peg.1943 and 904306.3.peg.1944 | -
NADH dehydrogenase (menaquinone-8 & 0 protons) | H+ + Menaquinone 8 + NADH => Menaquinol 8 + NAD+ | cytosol | - | g.3655.peg.555 | -
NADH dehydrogenase (ubiquinone-8 ) | H+ + NADH + Ubiquinone-8 => NAD+ + Ubiquinol-8 | cytosol | - | g.3655.peg.555 | -
NADH dehydrogenase (demethylmenaquinone-8 & 0 protons) | 2-Demethylmenaquinone 8 + H+ + NADH => 2-Demethylmenaquinol 8 + NAD+ | cytosol | - | g.3655.peg.555 | -
biomass126 | 0.0079397 10-Formyltetrahydrofolate + 0.0079397 2-Demethylmenaquinone 8 + 0.0079397 5-Methyltetrahydrofolate + 0.0079397 acyl carrier protein + 0.0018061 Peptidoglycan polymer (n subunits) + 0.0079397 Adenosylcobalamin + 0.0018061 Anteisoheptadecanoyllipoteichoic acid (n=24), linked, unsubstituted + 0.0018061 Anteisoheptadecanoyllipoteichoic acid (n=24), linked, N-acetyl-D-glucosamine + 0.0018061 Anteisoheptadecanoyllipoteichoic acid (n=24), linked, D-alanine substituted + 0.0018061 Anteisoheptadecanoyllipoteichoic acid (n=24), linked, glucose substituted + 0.26756 L-alanine + 0.0079397 S-Adenosyl-L-methionine + 0.1934 L-argininium(1+) + 0.14833 L-asparagine + 0.14833 L-aspartate(1-) + 41.2914 ATP + 0.0079397 calcium(2+) + 0.0079397 Chloride + 0.0085871 cardiolipin (tetraoctadecanoyl, n-C18:0) + 0.0085871 cardiolipin (14-methyl-hexadecanoyl, anteiso-C17) + 0.0085871 cardiolipin (15-methyl-hexadecanoyl, iso-C17) + 0.0079397 CoA + 0.0079397 Co2+ + 0.026124 CTP + 0.0079397 Cu2+ + 0.056954 L-cysteine + 0.016222 dATP + 0.010655 dCTP + 0.010655 dGTP + DNA replication + 0.016222 dTTP + 0.0079397 FAD + 0.0079397 Fe2+ + 0.0079397 Fe3+ + 0.26101 L-glutamine + 0.26101 L-glutamate(1-) + 0.40933 Glycine + 0.0018061 glycerol teichoic acid (n=45), linked, unsubstituted + 0.0018061 glycerol teichoic acid (n=45), linked, D-ala substituted + 0.0018061 glycerol teichoic acid (n=45), linked, glucose substituted + 0.0079397 Reduced glutathione + 0.042403 GTP + 41.257 H+ + 0.081948 L-histidine + 0.0018061 Isoheptadecanoyllipoteichoic acid (n=24), linked, unsubstituted + 0.0018061 Isoheptadecanoyllipoteichoic acid (n=24), linked, N-acetyl-D-glucosamine + 0.0018061 Isoheptadecanoyllipoteichoic acid (n=24), linked, D-alanine substituted + 0.0018061 Isoheptadecanoyllipoteichoic acid (n=24), linked, glucose substituted + 0.27043 L-isoleucine + 0.0079397 potassium + 0.34746 L-leucine + 0.3237 L-lysinium(1+) + 0.1135 L-methionine + 0.0079397 magnesium + 0.0079397 Mn2+ + 0.0079397 Menaquinone 8 + 0.0079397 NAD+ + 0.0079397 NADP+ + 0.0085871 phosphatidylethanolamine (dioctadecanoyl, n-C18:0) + 0.0085871 Phosphatidylethanolamine (14-methyl-hexadecanoyl, anteiso-C17) + 0.0085871 Phosphatidylethanolamine (15-methyl-hexadecanoyl, iso-C17) + 0.0085871 Phosphatidylglycerol (dioctadecanoyl, n-C18:0) + 0.0085871 Phosphatidylglycerol (14-methyl-hexadecanoyl, anteiso-C17) + 0.0085871 Phosphatidylglycerol (15-methyl-hexadecanoyl, iso-C17) + 0.17619 L-phenylalanine + 0.0079397 Protoheme + 0.16103 L-proline + Protein biosynthesis + 0.0079397 Putrescine + 0.0079397 Pyridoxal 5-phosphate + 0.0079397 Ubiquinone-8 + 0.0079397 Riboflavin + RNA transcription + 0.21675 L-serine + 0.0079397 Siroheme + 0.0079397 sulfate + 0.0079397 Spermidine + 0.0018061 Stearoyllipoteichoic acid (n=24), linked, unsubstituted + 0.0018061 Stearoyllipoteichoic acid (n=24), linked, N-acetyl-D-glucosamine + 0.0018061 Stearoyllipoteichoic acid (n=24), linked, D-alanine substituted + 0.0018061 Stearoyllipoteichoic acid (n=24), linked, glucose substituted + 0.0018061 minor teichoic acid (acetylgalactosamine glucose phosphate, n=30) + 0.0079397 5,6,7,8-Tetrahydrofolate + 0.0079397 Thiamine diphosphate + 0.18684 L-threonine + 0.054496 L-tryptophan + 0.11104 L-tyrosine + 0.0018061 Undecaprenyl diphosphate + 0.028225 UTP + 0.30772 L-valine + 0.0079397 Zinc => 0.0072242 Peptidoglycan polymer (n-1 subunits) + 41.257 ADP + 0.0079397 apoprotein + Produced biomass + 0.0079397 Cobinamide + 0.0079397 5,6-Dimethylbenzimidazole + 45.354 H2O + 41.2491 phosphate + 0.1849 Diphosphate | cytosol | - | - | -

Genes: 904306.3.peg.1937, 904306.3.peg.1938, 904306.3.peg.1939, 904306.3.peg.1940, 904306.3.peg.1941, 904306.3.peg.1942, 904306.3.peg.1943, 904306.3.peg.1944, g.3655.peg.555